KBase model GCF_000007945.1: Phenylalanine, tyrosine and tryptophan biosynthesis
Organism: [Haemophilus] ducreyi 35000HP
14 reactions and 9 genes.
The model file names no subsystems; reactions are grouped by the subsystem or pathway that their identifiers have in BiGG, VMH, KEGG or MetaCyc, so a group may be only a fragment of its pathway.

1. ATP:shikimate 3-phosphotransferase, EC 2.7.1.71
   ATP + Shikimate <-> ADP + H+ + 3-phosphoshikimate  (cytosol)
   Genes: HD_RS01765
   KEGG R02412

2. Phosphoenolpyruvate:3-phosphoshikimate 5-O-(1-carboxyvinyl)-transferase, EC 2.5.1.19
   Phosphoenolpyruvate + 3-phosphoshikimate <-> Phosphate + 5-O--1-Carboxyvinyl-3-phosphoshikimate  (cytosol)
   Genes: HD_RS05650
   KEGG R03460

3. 5-O-(1-Carboxyvinyl)-3-phosphoshikimate phosphate-lyase (chorismate-forming), EC 4.2.3.5
   5-O--1-Carboxyvinyl-3-phosphoshikimate -> Phosphate + Chorismate  (cytosol)
   Genes: HD_RS05200
   KEGG R01714

4. Chorismate pyruvatemutase, EC 5.4.99.5
   Chorismate -> Prephenate  (cytosol)
   KEGG R01715

5. prephenate hydro-lyase (decarboxylating; phenylpyruvate-forming), EC 4.2.1.51, 4.2.1.91
   H+ + Prephenate -> H2O + CO2 + Phenylpyruvate  (cytosol)
   Genes: HD_RS03565
   KEGG R01373

6. Prephenate:NAD+ oxidoreductase(decarboxylating), EC 1.3.1.12
   NAD + Prephenate -> NADH + CO2 + p-hydroxyphenylpyruvate  (cytosol)
   KEGG R01728

7. Chorismate pyruvate-lyase (amino-accepting), EC 4.1.3.27
   L-Glutamine + Chorismate -> Pyruvate + L-Glutamate + H+ + Anthranilate  (cytosol)
   KEGG R00986

8. N-(5-Phospho-D-ribosyl)anthranilate:pyrophosphate phosphoribosyl-transferase, EC 2.4.2.18
   Anthranilate + PRPP -> PPi + H+ + N-5-phosphoribosyl-anthranilate  (cytosol)
   KEGG R01073

9. N-(5-Phospho-beta-D-ribosyl)anthranilate ketol-isomerase, EC 5.3.1.24
   N-5-phosphoribosyl-anthranilate -> 1-(2-carboxyphenylamino)-1-deoxyribulose 5-phosphate  (cytosol)
   KEGG R03509

10. 1-(2-Carboxyphenylamino)-1-deoxy-D-ribulose-5-phosphate carboxy-lyase(cyclizing), EC 4.1.1.48
   H+ + 1-(2-carboxyphenylamino)-1-deoxyribulose 5-phosphate -> H2O + CO2 + Indoleglycerol phosphate  (cytosol)
   KEGG R03508

11. Shikimate:NADP+ 3-oxidoreductase, EC 1.1.1.25, 1.1.1.282
   NADP + Shikimate <-> NADPH + H+ + 3-Dehydroshikimate  (cytosol)
   Genes: HD_RS01720
   KEGG R02413

12. Phosphoenolpyruvate:D-erythrose-4-phosphate C-(1-carboxyvinyl)transferase (phosphate hydrolysing, 2-carboxy-2-oxoethyl-forming), EC 2.5.1.54, 4.1.2.15
   H2O + Phosphoenolpyruvate + D-Erythrose4-phosphate -> Phosphate + DAHP  (cytosol)
   Genes: HD_RS01840 and HD_RS06035
   KEGG R01826

13. 2-Dehydro-3-deoxy-D-arabino-heptonate 7-phosphate phosphate-lyase (cyclyzing), EC 4.2.3.4
   DAHP -> Phosphate + 5-Dehydroquinate  (cytosol)
   Genes: HD_RS01760
   KEGG R03083

14. 3-Dehydroquinate hydro-lyase, EC 4.2.1.10
   5-Dehydroquinate -> H2O + 3-Dehydroshikimate  (cytosol)
   Genes: HD_RS02575
   KEGG R03084